Path2Models BMID000000140545: Taurine and hypotaurine metabolism
Organism: Haloferax volcanii (strain ATCC 29605 / DSM 3757 / JCM 8879 / NBRC 14742 / NCIMB 2012 / VKM B-1768 / DS2)
2 reactions and 6 genes.
The model assigns no subsystems; reactions are grouped by the KEGG pathway of their KEGG reaction, so a group may be only a fragment of its pathway. Arrows are two-way because the pipeline did not curate directions.

1. L-glutamate:NAD+ oxidoreductase (deaminating) (MNXR32818_i), EC 1.4.1.2, 1.4.1.3, 1.4.1.4
   H2O + NAD(+) + L-glutamate ⇌ H(+) + NADH(2-) + NH4(+) + 2-oxoglutarate  (intracellular)
   Genes: gdhB [HVO_1451] or HVO_RS11715 [HVO_1453] or gdhB [HVO_B0266] or gltB [HVO_0869] or HVO_RS09360 [HVO_0973] or HVO_RS12410 [HVO_1604]
   KEGG R00243

2. L-Alanine:NAD+ oxidoreductase (deaminating) (MNXR621_i), EC 1.4.1.1
   H2O + L-alanine zwitterion + NAD(+) ⇌ H(+) + NADH(2-) + NH4(+) + pyruvate  (intracellular)
   Genes: HVO_RS17600 [HVO_2671]
   KEGG R00396